AGORA 1.03 Microbacterium oleivorans NBRC 103075: Nucleotide interconversion
Organism: Microbacterium oleivorans NBRC 103075
53 reactions and 32 genes.

1. deoxycytidine kinase
   ATP + Deoxycytidine <-> ADP + dCMP + H+  (cytosol)

2. Cytidylate Kinase (dCMP), EC 2.7.4.13, 2.7.4.14, 2.7.4.25
   ATP + dCMP <-> ADP + dCDP  (cytosol)
   Genes: g.241914.CDS.512

3. Nucleoside-Diphosphate Kinase (ATP:dCDP), EC 2.7.4.6
   ATP + dCDP <-> ADP + dCTP  (cytosol)
   Genes: g.241914.CDS.923

4. dCTP deaminase, EC 3.5.4.13
   dCTP + H2O + H+ -> dUTP + Ammonium  (cytosol)
   Genes: g.241914.CDS.1924

5. Nucleoside-Diphosphate Kinase (ATP:dUDP), EC 2.7.4.6
   ATP + dUDP <-> ADP + dUTP  (cytosol)
   Genes: g.241914.CDS.923

6. Adenylate Kinase, EC 2.7.4.3
   AMP + ATP <-> 2 ADP  (cytosol)
   Genes: g.241914.CDS.616 or g.241914.CDS.267

7. Adenylate Cyclase, EC 4.6.1.1
   ATP -> 3,5-cyclic AMP(1-) + Diphosphate  (cytosol)
   Genes: (g.241914.CDS.1813 or g.241914.CDS.858) or (g.241914.CDS.858 or g.241914.CDS.1813)

8. 3, 5-Cyclic-Nucleotide Phosphodiesterase, EC 3.1.4.17, 3.1.4.53
   3,5-cyclic AMP(1-) + H2O -> AMP + H+  (cytosol)
   Genes: g.241914.CDS.2581 or g.241914.CDS.1951

9. ADPribose Diphosphatase, EC 3.6.1.13
   ADPribose + H2O -> AMP + 2 H+ + alpha-D-Ribose 5-phosphate  (cytosol)
   Genes: g.241914.CDS.500 or g.241914.CDS.1191

10. Adenylosuccinate Synthase, EC 6.3.4.4
   L-aspartate(1-) + GTP + IMP -> N6-(1,2-Dicarboxyethyl)-AMP + GDP + 2 H+ + phosphate  (cytosol)
   Genes: g.241914.CDS.1295

11. 3, 5-Bisphosphate Nucleotidase, EC 3.1.3.7, 3.1.3.97
   H2O + adenosine 3,5-bismonophosphate(4-) -> AMP + phosphate  (cytosol)
   Genes: unknown gene

12. Cytidylate Kinase (CMP), EC 2.7.4.14, 2.7.4.25
   ATP + CMP <-> ADP + CDP  (cytosol)
   Genes: g.241914.CDS.512

13. Nucleoside-Diphosphate Kinase (ATP:CDP), EC 2.7.4.6
   ATP + CDP <-> ADP + CTP  (cytosol)
   Genes: g.241914.CDS.923

14. dCTP deaminase, EC 3.5.4.13
   CTP + H2O + H+ -> Ammonium + UTP  (cytosol)
   Genes: g.241914.CDS.1924

15. CTP Synthase (NH3), EC 6.3.4.2
   ATP + Ammonium + UTP -> ADP + CTP + 2 H+ + phosphate  (cytosol)
   Genes: g.241914.CDS.410 or g.241914.CDS.1036

16. Nucleoside-Diphosphate Kinase (ATP:UDP), EC 2.7.4.6
   ATP + UDP <-> ADP + UTP  (cytosol)
   Genes: g.241914.CDS.923

17. Ribonucleoside-Diphosphate Reductase (CDP), EC 1.17.4.1
   CDP + Reduced thioredoxin -> dCDP + H2O + Oxidized thioredoxin  (cytosol)
   Genes: g.241914.CDS.2271 and g.241914.CDS.2243 and g.241914.CDS.2726

18. Deoxyuridine Kinase (ATP:Deoxyuridine), EC 2.7.1.145, 2.7.1.21
   ATP + Deoxyuridine -> ADP + dUMP + H+  (cytosol)
   Genes: g.241914.CDS.2805

19. thymidylate synthase  (Flavin-dependent, NAD)
   dUMP + FADH2 + 5,10-Methylenetetrahydrofolate -> dTMP + FAD + 5,6,7,8-Tetrahydrofolate  (cytosol)
   Genes: unknown gene

20. DTMP Kinase, EC 2.7.4.12, 2.7.4.13, 2.7.4.9
   ATP + dTMP -> ADP + dTDP  (cytosol)
   Genes: g.241914.CDS.2159

21. Nucleoside-Diphosphate Kinase (ATP:dTDP), EC 2.7.4.6
   ATP + dTDP <-> ADP + dTTP  (cytosol)
   Genes: g.241914.CDS.923

22. ATP:dUMP Phosphotransferase
   ATP + dUMP <-> ADP + dUDP  (cytosol)
   Genes: g.241914.CDS.193

23. Deoxyuridine Phosphorylase, EC 2.4.2.1, 2.4.2.2, 2.4.2.3
   Deoxyuridine + phosphate <-> 2-Deoxy-D-ribose 1-phosphate + uracil  (cytosol)
   Genes: g.241914.CDS.2770

24. IMP Dehydrogenase, EC 1.1.1.205
   H2O + IMP + NAD+ -> H+ + NADH + Xanthosine 5-phosphate  (cytosol)
   Genes: g.241914.CDS.394 or g.241914.CDS.2742 or g.241914.CDS.2340

25. GMP Synthase, EC 6.3.5.2
   ATP + L-glutamine + H2O + Xanthosine 5-phosphate -> AMP + L-glutamate(1-) + GMP + 2 H+ + Diphosphate  (cytosol)
   Genes: g.241914.CDS.2263 or g.241914.CDS.57

26. Guanylate Kinase (GMP:ATP), EC 2.7.4.8
   ATP + GMP <-> ADP + GDP  (cytosol)
   Genes: g.241914.CDS.193 or g.241914.CDS.193

27. guanylate kinase (GMPdATP), EC 2.7.4.8
   dATP + GMP <-> dADP + GDP  (cytosol)
   Genes: g.241914.CDS.193

28. Nucleoside-Diphosphate Kinase (ATP:dADP), EC 2.7.4.6
   ATP + dADP <-> ADP + dATP  (cytosol)
   Genes: g.241914.CDS.923

29. ATP:AMP Phosphotransferase Ec:2.7.4.11
   ATP + dAMP(2-) <-> ADP + dADP  (cytosol)
   Genes: g.241914.CDS.616 or g.241914.CDS.267

30. 5-Nucleotidase (GMP), EC 3.1.3.5
   GMP + H2O -> Guanosine + phosphate  (cytosol)
   Genes: g.241914.CDS.174

31. Guanosine Aminohydrolase, EC 3.5.4.15
   Guanosine + H2O + H+ <-> Ammonium + xanthosine  (cytosol)
   Genes: g.241914.CDS.863

32. Purine-Nucleoside Phosphorylase (Xanthosine), EC 2.4.2.-, 2.4.2.1
   phosphate + xanthosine <-> alpha-D-Ribose 1-phosphate + Xanthine  (cytosol)
   Genes: g.241914.CDS.2770

33. Purine-Nucleoside Phosphorylase (Adenosine), EC 2.4.2.1
   Adenosine + phosphate <-> Adenine + alpha-D-Ribose 1-phosphate  (cytosol)
   Genes: g.241914.CDS.2770

34. 5-Nucleotidase (XMP), EC 3.1.3.5
   H2O + Xanthosine 5-phosphate -> phosphate + xanthosine  (cytosol)
   Genes: g.241914.CDS.174

35. Nucleoside-Diphosphate Kinase (ATP:GDP), EC 2.7.4.6
   ATP + GDP <-> ADP + GTP  (cytosol)
   Genes: g.241914.CDS.923

36. 5-Nucleotidase (dAMP), EC 3.1.3.5, 3.1.3.89
   dAMP(2-) + H2O -> 2-deoxyadenosine + phosphate  (cytosol)
   Genes: g.241914.CDS.174

37. Deoxyadenosine Deaminase, EC 3.5.4.4
   2-deoxyadenosine + H2O + H+ -> Deoxyinosine + Ammonium  (cytosol)
   Genes: g.241914.CDS.1104 or g.241914.CDS.2680

38. 5-Nucleotidase (AMP), EC 3.1.3.5
   AMP + H2O -> Adenosine + phosphate  (cytosol)
   Genes: g.241914.CDS.174

39. Adenosine Kinase, EC 2.7.1.20, 2.7.1.74
   Adenosine + ATP -> ADP + AMP + H+  (cytosol)
   Genes: g.241914.CDS.644

40. 3, 5-Cyclic-Nucleotide Phosphodiesterase, EC 3.1.4.17, 3.1.4.35
   3,5-cyclic GMP(1-) + H2O -> GMP + H+  (cytosol)
   Genes: g.241914.CDS.2581 or g.241914.CDS.1951

41. Ribonucleoside-Diphosphate Reductase (ADP), EC 1.17.4.1
   ADP + Reduced thioredoxin -> dADP + H2O + Oxidized thioredoxin  (cytosol)
   Genes: g.241914.CDS.2243 and g.241914.CDS.2271 and g.241914.CDS.2726

42. Ribonucleoside-Diphosphate Reductase (GDP), EC 1.17.4.1
   GDP + Reduced thioredoxin -> dGDP + H2O + Oxidized thioredoxin  (cytosol)
   Genes: g.241914.CDS.2726 and g.241914.CDS.2271 and g.241914.CDS.2243

43. Deoxyguanylate Kinase (dGMP:ATP), EC 2.7.4.12, 2.7.4.13, 2.7.4.8
   ATP + dGMP <-> ADP + dGDP  (cytosol)
   Genes: g.241914.CDS.193 or g.241914.CDS.193

44. Nucleoside-Diphosphate Kinase (ATP:dGDP), EC 2.7.4.6
   ATP + dGDP <-> ADP + dGTP  (cytosol)
   Genes: g.241914.CDS.923

45. Nucleoside triphosphate tripolyhydrolase, EC 3.1.5.1
   dGTP + H2O -> Deoxyguanosine + triphosphate(5-)  (cytosol)
   Genes: g.241914.CDS.624

46. ATP:Deoxyguanosine 5-Phosphotransferase
   ATP + Deoxyguanosine -> ADP + dGMP + H+  (cytosol)

47. 5-Nucleotidase (dGMP), EC 3.1.3.5, 3.1.3.89
   dGMP + H2O -> Deoxyguanosine + phosphate  (cytosol)
   Genes: g.241914.CDS.174

48. adenylate kinase (Inorganic triphosphate), EC 2.7.4.3
   AMP + triphosphate(5-) <-> ADP + Diphosphate  (cytosol)
   Genes: g.241914.CDS.616 or g.241914.CDS.267

49. Ribonucleoside-Diphosphate Reductase (UDP), EC 1.17.4.1
   Reduced thioredoxin + UDP -> dUDP + H2O + Oxidized thioredoxin  (cytosol)
   Genes: g.241914.CDS.2726 and g.241914.CDS.2243 and g.241914.CDS.2271

50. Thymidine Kinase (ATP:Thymidine), EC 2.7.1.145, 2.7.1.21
   ATP + Thymidine -> ADP + dTMP + H+  (cytosol)
   Genes: g.241914.CDS.2805

51. UMP Kinase, EC 2.7.4.14, 2.7.4.22, 2.7.4.4
   ATP + UMP <-> ADP + UDP  (cytosol)
   Genes: (g.241914.CDS.267 or g.241914.CDS.616) or g.241914.CDS.193

52. ITPcytidine 5-phosphotransferase
   Cytidine + ITP(3-) -> CMP + H+ + IDP(3-)  (cytosol)
   Genes: g.241914.CDS.512

53. Nucleoside-Diphosphate Kinase (ATP:IDP), EC 2.7.4.6
   ATP + IDP(3-) <-> ADP + ITP(3-)  (cytosol)
   Genes: g.241914.CDS.923

Genes: g.241914.CDS.616, g.241914.CDS.267, g.241914.CDS.1813, g.241914.CDS.858, g.241914.CDS.644, g.241914.CDS.500, g.241914.CDS.1191, g.241914.CDS.1295, g.241914.CDS.410, g.241914.CDS.1036, g.241914.CDS.512, g.241914.CDS.1104, g.241914.CDS.2680, g.241914.CDS.1924, g.241914.CDS.193, g.241914.CDS.2159, g.241914.CDS.2805, g.241914.CDS.2770, g.241914.CDS.2263, g.241914.CDS.57, g.241914.CDS.394, g.241914.CDS.2742, g.241914.CDS.2340, g.241914.CDS.923, g.241914.CDS.174, g.241914.CDS.624, g.241914.CDS.2581, g.241914.CDS.1951, g.241914.CDS.2243, g.241914.CDS.2271, g.241914.CDS.2726, g.241914.CDS.863